Pentose phosphate pathway in an organism or community that the file does not name
Subsystem of curated_model_2017_09_19_11:19:20 (gulermalaria/iPfal17_curation), a genome-scale metabolic model of an organism or community that the file does not name. It holds 7 reactions and 5 genes.
The model file names no subsystems; reactions are grouped by the subsystem or pathway that their identifiers have in BiGG, VMH, KEGG or MetaCyc, so a group may be only a fragment of its pathway.

reaction | equation | compartment | EC | gene rule | PMID
RPI: Ribose-5-phosphate isomerase | alpha D Ribose 5 phosphate <-> D Ribulose 5 phosphate | cytoplasm | 5.3.1.6 | PFE0730c | -
RPE: Ribulose-phosphate 3-epimerase | D Ribulose 5 phosphate <-> D Xylulose 5 phosphate | cytoplasm | 5.1.3.1 | PFL0960w | -
TKT1: Transketolase | alpha D Ribose 5 phosphate + D Xylulose 5 phosphate <-> Glyceraldehyde 3 phosphate + Sedoheptulose 7 phosphate | cytoplasm | 2.2.1.1 | PFF0530w | -
TKT2: Transketolase | D Erythrose 4 phosphate + D Xylulose 5 phosphate <-> D Fructose 6 phosphate + Glyceraldehyde 3 phosphate | cytoplasm | 2.2.1.1 | PFF0530w | -
G6PDH2r: Glucose 6-phosphate dehydrogenase | D Glucose 6 phosphate + Nicotinamide adenine dinucleotide phosphate -> 6 phospho D glucono 1 5 lactone + H + Nicotinamide adenine dinucleotide phosphate reduced | cytoplasm | 1.1.1.363, 1.1.1.49 | PF14_0511 | -
PGL: 6-phosphogluconolactonase | 6 phospho D glucono 1 5 lactone + H2O -> 6 Phospho D gluconate + H | cytoplasm | 3.1.1.31 | PF14_0511 | -
GND: phosphogluconate dehydrogenase (decarboxylating) | 6 Phospho D gluconate + Nicotinamide adenine dinucleotide phosphate -> CO2 + Nicotinamide adenine dinucleotide phosphate reduced + D Ribulose 5 phosphate | cytoplasm | 1.1.1.351, 1.1.1.44 | PF14_0520 | -